Alanine and Aspartate Metabolism in Bifidobacterium gallicum DSM 20093 LMG 11596
Subsystem of EMBL GEMs Bifidobacterium gallicum DSM 20093 LMG 11596, a genome-scale metabolic model of Bifidobacterium gallicum DSM 20093 LMG 11596. It holds 5 reactions and 8 genes.
The model file names no subsystems; reactions are grouped by the subsystem or pathway that their identifiers have in BiGG, VMH, KEGG or MetaCyc, so a group may be only a fragment of its pathway.

1. Alanine racemase (ALAR), EC 5.1.1.1
   L-Alanine ⇌ D-Alanine  (cytosol)
   Genes: WP_044084542.1

2. L-alanine transaminase (ALATA_L), EC 2.6.1.2
   2-Oxoglutarate + L-Alanine ⇌ L-Glutamate + Pyruvate  (cytosol)
   Genes: WP_006294168.1 or WP_006295298.1 or WP_044085211.1

3. Aspartate transaminase (ASPTA), EC 2.6.1.1
   2-Oxoglutarate + L-Aspartate ⇌ L-Glutamate + Oxaloacetate  (cytosol)
   Genes: WP_006294168.1 or WP_006294242.1 or WP_006295928.1 or WP_044085211.1

4. Asparagine synthase (glutamine-hydrolysing) (ASNS1), EC 6.3.5.4
   L-Aspartate + ATP + L-Glutamine + H2O → AMP + L-Asparagine + L-Glutamate + H+ + Diphosphate  (cytosol)
   Genes: WP_006295014.1

5. L-aspartase (ASPT), EC 4.3.1.1
   L-Aspartate → Fumarate + Ammonium  (cytosol)
   Genes: WP_081450352.1

Genes: WP_044084542.1, WP_006294168.1, WP_006295298.1, WP_044085211.1, WP_006295014.1, WP_081450352.1, WP_006294242.1, WP_006295928.1